Streptomycin biosynthesis in Novosphingobium aromaticivorans DSM 12444
Subsystem of KBase model GCF_000013325.1, a genome-scale metabolic model of Novosphingobium aromaticivorans DSM 12444. It holds 6 reactions and 8 genes.
The model file names no subsystems; reactions are grouped by the subsystem or pathway that their identifiers have in BiGG, VMH, KEGG or MetaCyc, so a group may be only a fragment of its pathway.

reaction | equation | compartment | EC | gene rule | PMID
rxn01675_c0: dTTP:alpha-D-glucose-1-phosphate thymidylyltransferase | Glucose-1-phosphate + TTP <-> PPi + dTDPglucose | cytosol | 2.7.7.24 | SARO_RS16440 | -
rxn01997_c0: dTDPglucose 4,6-hydro-lyase | dTDPglucose -> H2O + dTDP-4-oxo-6-deoxy-D-glucose | cytosol | 4.2.1.46 | SARO_RS16425 and SARO_RS16005 | -
rxn02000_c0: dTDP-4-dehydro-6-deoxy-D-glucose 3,5-epimerase | dTDP-4-oxo-6-deoxy-D-glucose <-> dTDP-4-oxo-L-rhamnose | cytosol | 5.1.3.13 | SARO_RS16435 | -
rxn02003_c0: dTDP-6-deoxy-L-mannose:NADP+ 4-oxidoreductase | NADP + dTDP-rhamnose <-> NADPH + H+ + dTDP-4-oxo-L-rhamnose | cytosol | 1.1.1.133 | SARO_RS16430 | -
rxn00883_c0: 1D-myo-Inositol 3-phosphate phosphohydrolase | H2O + Inositol 3-phosphate -> Phosphate + L-Inositol | cytosol | 3.1.3.25 | SARO_RS09820 and SARO_RS10030 | -
rxn00216_c0: ATP:D-glucose 6-phosphotransferase | ATP + D-Glucose <-> ADP + H+ + D-glucose-6-phosphate | cytosol | 2.7.1.1, 2.7.1.2 | SARO_RS09495 | -